Biosynthesis of secondary metabolites - Sphingomonas sanxanigenens (part 3 of 3)
KEGG pathway ssan01110
Organism: Sphingomonas sanxanigenens (Prokaryotes > Bacteria > Alphaproteobacteria > Sphingomonas)
Genes are placed on KEGG's reference pathway by orthology. The organism may not use every step.

Further reactions:
- Phosphatidyl-N-dimethylethanolamine <=> Phosphatidylcholine. S-Adenosyl-L-methionine + Phosphatidyl-N-dimethylethanolamine <=> S-Adenosyl-L-homocysteine + Phosphatidylcholine (R01320, EC 2.1.1.71). Catalysed by phosphatidylethanolamine/phosphatidyl-N-methylethanolamine N-methyltransferase: NX02_16355.
- ADP <=> ATP. ATP + NDP <=> ADP + Nucleoside triphosphate (R00331, EC 2.7.4.6). Catalysed by nucleoside-diphosphate kinase: NX02_12325.
- L-Glutamate 5-semialdehyde <=> L-Glutamyl 5-phosphate. L-Glutamate 5-semialdehyde + Orthophosphate + NADP+ <=> L-Glutamyl 5-phosphate + NADPH + H+ (R03313, EC 1.2.1.41). Catalysed by glutamate-5-semialdehyde dehydrogenase: NX02_25085.
- N-Acetyl-L-glutamate 5-semialdehyde <=> N-Acetyl-L-glutamate 5-phosphate. N-Acetyl-L-glutamate 5-semialdehyde + Orthophosphate + NADP+ <=> N-Acetyl-L-glutamate 5-phosphate + NADPH + H+ (R03443, EC 1.2.1.38). Catalysed by N-acetyl-gamma-glutamyl-phosphate reductase: NX02_11030.
- L-Ornithine <=> Putrescine. L-Ornithine <=> Putrescine + CO2 (R00670, EC 4.1.1.17). Catalysed by ornithine decarboxylase: NX02_16890.
- S-Adenosylmethioninamine + Putrescine <=> Spermidine. S-Adenosylmethioninamine + Putrescine <=> 5'-Methylthioadenosine + Spermidine (R01920, EC 2.5.1.16). Catalysed by spermidine synthase: NX02_10000.
- sn-Glycerol 3-phosphate <=> Glycerone phosphate. sn-Glycerol 3-phosphate + NAD+ <=> Glycerone phosphate + NADH + H+ (R00842, EC 1.1.1.94). Catalysed by glycerol-3-phosphate dehydrogenase (NAD(P)+): NX02_25890.
- sn-Glycerol 3-phosphate <=> Glycerone phosphate. sn-Glycerol 3-phosphate + NADP+ <=> Glycerone phosphate + NADPH + H+ (R00844, EC 1.1.1.94). Catalysed by glycerol-3-phosphate dehydrogenase (NAD(P)+): NX02_25890.
- sn-Glycerol 3-phosphate <=> Glycerone phosphate. sn-Glycerol 3-phosphate + FAD <=> Glycerone phosphate + FADH2 (R00848, EC 1.1.5.3). Catalysed by glycerol-3-phosphate dehydrogenase: NX02_02645.
- sn-Glycerol 3-phosphate <=> 1-Acyl-sn-glycerol 3-phosphate. Acyl phosphate + sn-Glycerol 3-phosphate <=> 1-Acyl-sn-glycerol 3-phosphate + Orthophosphate (R12241, EC 2.3.1.275). Catalysed by acyl phosphate:glycerol-3-phosphate acyltransferase: NX02_29710.
- D-Ribulose 5-phosphate <=> D-Xylulose 5-phosphate (R01529, EC 5.1.3.1). Catalysed by ribulose-phosphate 3-epimerase: NX02_25865.
- 2-Polyprenyl-6-methoxyphenol <=> 2-Polyprenyl-6-methoxy-1,4-benzoquinone. 2-Polyprenyl-6-methoxyphenol + Oxygen <=> 2-Polyprenyl-6-methoxy-1,4-benzoquinone + H2O (R08773, EC 1.14.13.-). Catalysed by 2-octaprenyl-6-methoxyphenol hydroxylase: NX02_25945.
- 2-Polyprenyl-6-methoxy-1,4-benzoquinone <=> 2-Polyprenyl-3-methyl-6-methoxy-1,4-benzoquinone. 2-Polyprenyl-6-methoxy-1,4-benzoquinone + S-Adenosyl-L-methionine <=> 2-Polyprenyl-3-methyl-6-methoxy-1,4-benzoquinone + S-Adenosyl-L-homocysteine (R08774). Catalysed by demethylmenaquinone methyltransferase / 2-methoxy-6-polyprenyl-1,4-benzoquinol methylase: NX02_29765.
- 2-Polyprenyl-3-methyl-6-methoxy-1,4-benzoquinone <=> 2-Polyprenyl-3-methyl-5-hydroxy-6-methoxy-1,4-benzoquinone. 2-Polyprenyl-3-methyl-6-methoxy-1,4-benzoquinone + Reduced acceptor + Oxygen <=> 2-Polyprenyl-3-methyl-5-hydroxy-6-methoxy-1,4-benzoquinone + Acceptor + H2O (R08775, EC 1.14.13.-). Catalysed by 3-demethoxyubiquinol 3-hydroxylase: NX02_25035.
- D-Fructose 6-phosphate <=> D-Fructose 1,6-bisphosphate. ATP + D-Fructose 6-phosphate <=> ADP + D-Fructose 1,6-bisphosphate (R00756, EC 2.7.1.11). Catalysed by 6-phosphofructokinase 2: NX02_01925, NX02_09460.
- D-Fructose 1,6-bisphosphate <=> Glycerone phosphate + D-Glyceraldehyde 3-phosphate (R01068, EC 4.1.2.13). Catalysed by fructose-bisphosphate aldolase, class I: NX02_23850.
- D-Glyceraldehyde 3-phosphate <=> Glycerone phosphate (R01015, EC 5.3.1.1). Catalysed by triosephosphate isomerase (TIM): NX02_17755.
- D-Glyceraldehyde 3-phosphate <=> 3-Phospho-D-glyceroyl phosphate. D-Glyceraldehyde 3-phosphate + Orthophosphate + NAD+ <=> 3-Phospho-D-glyceroyl phosphate + NADH + H+ (R01061, EC 1.2.1.12). Catalysed by glyceraldehyde 3-phosphate dehydrogenase (phosphorylating): gapA (NX02_24040).
- D-Glyceraldehyde 3-phosphate + D-Fructose 6-phosphate <=> D-Erythrose 4-phosphate + D-Xylulose 5-phosphate. D-Fructose 6-phosphate + D-Glyceraldehyde 3-phosphate <=> D-Erythrose 4-phosphate + D-Xylulose 5-phosphate (R01067, EC 2.2.1.1). Catalysed by transketolase: NX02_20245, NX02_20250, NX02_24035, NX02_p0180, NX02_p1095.
- D-Glyceraldehyde 3-phosphate + Sedoheptulose 7-phosphate <=> D-Xylulose 5-phosphate + D-Ribose 5-phosphate. Sedoheptulose 7-phosphate + D-Glyceraldehyde 3-phosphate <=> D-Ribose 5-phosphate + D-Xylulose 5-phosphate (R01641, EC 2.2.1.1). Catalysed by transketolase: NX02_20245, NX02_20250, NX02_24035, NX02_p0180, NX02_p1095.
- D-Ribose 5-phosphate <=> 5-Phospho-alpha-D-ribose 1-diphosphate. ATP + D-Ribose 5-phosphate <=> AMP + 5-Phospho-alpha-D-ribose 1-diphosphate (R01049, EC 2.7.6.1). Catalysed by ribose-phosphate pyrophosphokinase: NX02_28010, NX02_p0700.
- D-Ribose 5-phosphate <=> D-Ribulose 5-phosphate (R01056, EC 5.3.1.6). Catalysed by ribose 5-phosphate isomerase B: NX02_29655.
- D-Glyceraldehyde 3-phosphate + Sedoheptulose 7-phosphate <=> D-Erythrose 4-phosphate + D-Fructose 6-phosphate. Sedoheptulose 7-phosphate + D-Glyceraldehyde 3-phosphate <=> D-Erythrose 4-phosphate + D-Fructose 6-phosphate (R08575, EC 2.2.1.2). Catalysed by transaldolase: NX02_09045; transaldolase / glucose-6-phosphate isomerase: NX02_p0185, NX02_p1100.
- D-Fructose 6-phosphate <=> D-Fructose 1,6-bisphosphate. D-Fructose 1,6-bisphosphate + H2O <=> D-Fructose 6-phosphate + Orthophosphate (R00762, EC 3.1.3.11). Catalysed by fructose-1,6-bisphosphatase II / sedoheptulose-1,7-bisphosphatase: glpX (NX02_28295).
- 2-Oxoadipate <=> Glutaryl-CoA. 2-Oxoadipate + CoA + NAD+ <=> Glutaryl-CoA + CO2 + NADH + H+ (R01933, EC 1.2.1.-). Catalysed by dihydrolipoyl dehydrogenase: NX02_16520, NX02_20520; 2-oxoglutarate dehydrogenase E2 component (dihydrolipoamide succinyltransferase): NX02_16525.
- Glutaryl-CoA <=> Crotonoyl-CoA. Glutaryl-CoA + Electron-transferring flavoprotein <=> Crotonoyl-CoA + Reduced electron-transferring flavoprotein + CO2 (R02488, EC 1.3.8.6). Catalysed by glutaryl-CoA dehydrogenase: NX02_23360.
- Indole <=> L-Tryptophan. L-Serine + Indole <=> L-Tryptophan + H2O (R00674, EC 4.2.1.20). Catalysed by tryptophan synthase alpha chain: trpA; tryptophan synthase beta chain: NX02_11660.
- Agmatine <=> N-Carbamoylputrescine. Agmatine + H2O <=> N-Carbamoylputrescine + Ammonia (R01416, EC 3.5.3.12). Catalysed by agmatine deiminase: NX02_29615.
- Propanoyl-CoA <=> (S)-Methylmalonyl-CoA. ATP + Propanoyl-CoA + HCO3- <=> ADP + Orthophosphate + (S)-Methylmalonyl-CoA (R01859, EC 6.4.1.3). Catalysed by propionyl-CoA carboxylase alpha subunit: NX02_10720; propionyl-CoA carboxylase beta subunit: NX02_10690.
- Prephenate <=> 3-(4-Hydroxyphenyl)pyruvate. Prephenate + NAD+ <=> 3-(4-Hydroxyphenyl)pyruvate + CO2 + NADH + H+ (R01728, EC 1.3.1.12). Catalysed by cyclohexadieny/prephenate dehydrogenase: NX02_07520.
- Isocitrate <=> Oxalosuccinate. Isocitrate + NADP+ <=> Oxalosuccinate + NADPH + H+ (R01899, EC 1.1.1.42). Catalysed by isocitrate dehydrogenase: NX02_14395.
- Oxalosuccinate <=> 2-Oxoglutarate. Oxalosuccinate <=> 2-Oxoglutarate + CO2 (R00268, EC 1.1.1.42). Catalysed by isocitrate dehydrogenase: NX02_14395.
- (S)-Malate <=> Fumarate. (S)-Malate <=> Fumarate + H2O (R01082, EC 4.2.1.2). Catalysed by fumarate hydratase, class I: NX02_00860; fumarate hydratase, class II: fumC (NX02_23390).
- D-Glucose 1-phosphate <=> alpha-D-Glucose 6-phosphate (R00959, EC 5.4.2.2). Catalysed by phosphoglucomutase: NX02_14005.
- alpha-D-Glucose 6-phosphate <=> beta-D-Glucose 6-phosphate (R02739, EC 5.3.1.9). Catalysed by glucose-6-phosphate isomerase: NX02_13330; transaldolase / glucose-6-phosphate isomerase: NX02_p0185, NX02_p1100.
- beta-D-Glucose 6-phosphate <=> D-Glucono-1,5-lactone 6-phosphate. beta-D-Glucose 6-phosphate + NADP+ <=> D-Glucono-1,5-lactone 6-phosphate + NADPH + H+ (R02736, EC 1.1.1.363, 1.1.1.49). Catalysed by glucose-6-phosphate 1-dehydrogenase: NX02_07425, NX02_13355, NX02_p0195, NX02_p1110.
- D-Glucono-1,5-lactone 6-phosphate <=> 6-Phospho-D-gluconate. D-Glucono-1,5-lactone 6-phosphate + H2O <=> 6-Phospho-D-gluconate (R02035, EC 3.1.1.31). Catalysed by 6-phosphogluconolactonase: NX02_p0355, NX02_p1130.
- 6-Phospho-D-gluconate <=> D-Ribulose 5-phosphate. 6-Phospho-D-gluconate + NADP+ <=> D-Ribulose 5-phosphate + CO2 + NADPH + H+ (R01528, EC 1.1.1.44). Catalysed by 6-phosphogluconate dehydrogenase: NX02_p0190, NX02_p1105.
- 6-Phospho-D-gluconate <=> D-Ribulose 5-phosphate. 6-Phospho-D-gluconate + NAD+ <=> D-Ribulose 5-phosphate + CO2 + NADH + H+ (R10221, EC 1.1.1.343). Catalysed by 6-phosphogluconate dehydrogenase: NX02_p0190, NX02_p1105.
- beta-D-Glucose 6-phosphate <=> D-Glucono-1,5-lactone 6-phosphate. beta-D-Glucose 6-phosphate + NAD+ <=> D-Glucono-1,5-lactone 6-phosphate + NADH + H+ (R10907, EC 1.1.1.363). Catalysed by glucose-6-phosphate 1-dehydrogenase: NX02_07425, NX02_13355, NX02_p0195, NX02_p1110.
- alpha-D-Glucose 6-phosphate <=> beta-D-Fructose 6-phosphate (R02740, EC 5.3.1.9). Catalysed by glucose-6-phosphate isomerase: NX02_13330; transaldolase / glucose-6-phosphate isomerase: NX02_p0185, NX02_p1100.
- alpha-D-Glucose 6-phosphate <=> D-Fructose 6-phosphate (R13199, EC 5.3.1.9). Catalysed by glucose-6-phosphate isomerase: NX02_13330; transaldolase / glucose-6-phosphate isomerase: NX02_p0185, NX02_p1100.
- D-Glucose 1-phosphate <=> D-Glucose 6-phosphate (R08639, EC 5.4.2.2). Catalysed by phosphoglucomutase: NX02_14005.
- D-Glucose 6-phosphate <=> D-Glucose. ATP + D-Glucose <=> ADP + D-Glucose 6-phosphate (R00299, EC 2.7.1.2). Catalysed by glucokinase: NX02_03280.
- D-Gluconic acid <=> 6-Phospho-D-gluconate. ATP + D-Gluconic acid <=> ADP + 6-Phospho-D-gluconate (R01737, EC 2.7.1.12). Catalysed by gluconokinase: NX02_23895.
- D-Glucose 6-phosphate <=> D-Fructose 6-phosphate (R00771, EC 5.3.1.9). Catalysed by glucose-6-phosphate isomerase: NX02_13330; transaldolase / glucose-6-phosphate isomerase: NX02_p0185, NX02_p1100.
- 1D-myo-Inositol 3-phosphate <=> myo-Inositol. 1D-myo-Inositol 3-phosphate + H2O <=> myo-Inositol + Orthophosphate (R01187, EC 3.1.3.25). Catalysed by myo-inositol-1(or 4)-monophosphatase: NX02_02000, NX02_23815, NX02_25215.
- Starch <=> D-Glucose 1-phosphate. Starch + Orthophosphate <=> Amylose + D-Glucose 1-phosphate (R02111, EC 2.4.1.1). Catalysed by 4-alpha-glucanotransferase: NX02_08370.
- alpha,alpha-Trehalose <=> D-Glucose. alpha,alpha-Trehalose + H2O <=> 2 D-Glucose (R00010, EC 3.2.1.28). Catalysed by alpha,alpha-trehalase: NX02_06940.
- 1-Hydroxy-1,2-dihydrolycopene <=> 3,4-Dihydroanhydrorhodovibrin. 1-Hydroxy-1,2-dihydrolycopene + S-Adenosyl-L-methionine <=> 3,4-Dihydroanhydrorhodovibrin + S-Adenosyl-L-homocysteine (R07527, EC 2.1.1.210). Catalysed by demethylspheroidene O-methyltransferase: NX02_18460.
- 3,4-Dihydroanhydrorhodovibrin <=> 3',4'-Dihydrorhodovibrin. 3,4-Dihydroanhydrorhodovibrin + H2O <=> 3',4'-Dihydrorhodovibrin (R07528, EC 4.2.1.131). Catalysed by carotenoid 1,2-hydratase: NX02_18470.
- 3',4'-Dihydrorhodovibrin <=> 3,4,3',4'-Tetrahydrospirilloxanthin. 3',4'-Dihydrorhodovibrin + S-Adenosyl-L-methionine <=> 3,4,3',4'-Tetrahydrospirilloxanthin + S-Adenosyl-L-homocysteine (R07529, EC 2.1.1.210). Catalysed by demethylspheroidene O-methyltransferase: NX02_18460.
- L-Homoserine <=> O-Succinyl-L-homoserine. Succinyl-CoA + L-Homoserine <=> CoA + O-Succinyl-L-homoserine (R01777, EC 2.3.1.46). Catalysed by homoserine O-acetyltransferase/O-succinyltransferase: NX02_07505.
- Succinate <=> Succinyl-CoA. ATP + Succinate + CoA <=> ADP + Orthophosphate + Succinyl-CoA (R00405, EC 6.2.1.5). Catalysed by succinyl-CoA synthetase alpha subunit: NX02_16535; succinyl-CoA synthetase beta subunit: sucC (NX02_21740).
- Succinate <=> Fumarate. Quinone + Succinate <=> Hydroquinone + Fumarate (R02164, EC 1.3.5.1). Catalysed by succinate dehydrogenase flavoprotein subunit: NX02_23025; succinate dehydrogenase iron-sulfur subunit: sdhB (NX02_16575); succinate dehydrogenase cytochrome b subunit: NX02_23015; succinate dehydrogenase membrane anchor subunit: NX02_23020.
- Succinate <=> Succinyl-CoA. Succinyl-CoA + Acetate <=> Acetyl-CoA + Succinate (R10343, EC 2.8.3.18). Catalysed by succinyl-CoA:acetate CoA-transferase: NX02_01830, NX02_09430, NX02_11570.
- L-Threonine <=> Glycine. L-Threonine <=> Glycine + Acetaldehyde (R00751, EC 4.1.2.48). Catalysed by threonine aldolase: NX02_11330, NX02_26005.
- L-Threonine <=> 2-Oxobutanoate. L-Threonine <=> 2-Oxobutanoate + Ammonia (R00996, EC 4.3.1.19). Catalysed by threonine dehydratase: NX02_07760, NX02_16885, NX02_20580.
- Chlorobactene <=> Hydroxychlorobactene. Chlorobactene + H2O <=> Hydroxychlorobactene (R07543, EC 4.2.1.131). Catalysed by carotenoid 1,2-hydratase: NX02_18470.
- Links Echinenone and 3'-Hydroxyechinenone. Echinenone + 2 Reduced ferredoxin + H+ + Oxygen <=> 3'-Hydroxyechinenone + 2 Oxidized ferredoxin + H2O (R07561, EC 1.14.15.24). Catalysed by beta-carotene 3-hydroxylase: NX02_21750.
- Links 3'-Hydroxyechinenone and Adonixanthin. 3'-Hydroxyechinenone + 2 Reduced ferredoxin + H+ + Oxygen <=> Adonixanthin + 2 Oxidized ferredoxin + H2O (R07569, EC 1.14.15.24). Catalysed by beta-carotene 3-hydroxylase: NX02_21750.
- Echinenone <=> 3-Hydroxyechinenone. Echinenone + 2 Reduced ferredoxin + H+ + Oxygen <=> 3-Hydroxyechinenone + 2 Oxidized ferredoxin + H2O (R07562, EC 1.14.15.24). Catalysed by beta-carotene 3-hydroxylase: NX02_21750.
- 3-Hydroxyechinenone <=> Adonixanthin. 3-Hydroxyechinenone + 2 Reduced ferredoxin + H+ + Oxygen <=> Adonixanthin + 2 Oxidized ferredoxin + H2O (R07570, EC 1.14.15.24). Catalysed by beta-carotene 3-hydroxylase: NX02_21750.
- Penicillin <=> Penicilloic acid. Penicillin + H2O <=> Penicilloic acid (R06363, EC 3.5.2.6). Catalysed by beta-lactamase class A: NX02_10765, NX02_22450.
- Fe-coproporphyrin III <=> Coproporphyrin III. Fe-coproporphyrin III + 2 H+ <=> Coproporphyrin III + Fe2+ (R11329, EC 4.99.1.9). Catalysed by protoporphyrin/coproporphyrin ferrochelatase: NX02_26295.
- Aminofructose 6-phosphate <=> Iminoerythrose 4-phosphate. Aminofructose 6-phosphate + D-Ribose 5-phosphate <=> Iminoerythrose 4-phosphate + Sedoheptulose 7-phosphate (R06590, EC 2.2.1.1). Catalysed by transketolase: NX02_20245, NX02_20250, NX02_24035, NX02_p0180, NX02_p1095.
- AMP <=> ADP. ATP + AMP <=> 2 ADP (R00127, EC 2.7.4.3). Catalysed by adenylate kinase: NX02_20350.
- IMP <=> 1-(5'-Phosphoribosyl)-5-formamido-4-imidazolecarboxamide. IMP + H2O <=> 1-(5'-Phosphoribosyl)-5-formamido-4-imidazolecarboxamide (R01127, EC 3.5.4.10). Catalysed by phosphoribosylaminoimidazolecarboxamide formyltransferase / IMP cyclohydrolase: NX02_25855.
- IMP <=> Xanthosine 5'-phosphate. IMP + NAD+ + H2O <=> Xanthosine 5'-phosphate + NADH + H+ (R01130, EC 1.1.1.205). Catalysed by IMP dehydrogenase: NX02_12370.
- L-Asparagine <=> L-Aspartate. L-Asparagine + H2O <=> L-Aspartate + Ammonia (R00485, EC 3.5.1.1). Catalysed by L-asparaginase: NX02_18940; L-asparaginase / beta-aspartyl-peptidase: NX02_28965.
- Sulfate <=> Adenylyl sulfate. ATP + Sulfate <=> Diphosphate + Adenylyl sulfate (R00529, EC 2.7.7.4). Catalysed by bifunctional enzyme CysN/CysC: NX02_12635; sulfate adenylyltransferase subunit 2: NX02_12640.
- L-Asparagine <=> L-Aspartate. ATP + L-Aspartate + L-Glutamine + H2O <=> AMP + Diphosphate + L-Asparagine + L-Glutamate (R00578, EC 6.3.5.4). Catalysed by asparagine synthase (glutamine-hydrolysing): NX02_13290, NX02_19550.
- N-Acetylornithine <=> L-Ornithine. N-Acetylornithine + H2O <=> Acetate + L-Ornithine (R00669, EC 3.5.1.16). Catalysed by acetylornithine deacetylase: NX02_08625.
- Ethanol <=> Acetaldehyde. Ethanol + NAD+ <=> Acetaldehyde + NADH + H+ (R00754, EC 1.1.1.1). Catalysed by S-(hydroxymethyl)glutathione dehydrogenase / alcohol dehydrogenase: NX02_01665, NX02_17855; alcohol dehydrogenase, propanol-preferring: NX02_01850, NX02_02220, NX02_05995, NX02_09375, NX02_09395, NX02_p0855, NX02_p1200, NX02_p1305.
- 5-Phosphoribosylamine <=> 5-Phospho-alpha-D-ribose 1-diphosphate. 5-Phosphoribosylamine + Diphosphate + L-Glutamate <=> L-Glutamine + 5-Phospho-alpha-D-ribose 1-diphosphate + H2O (R01072, EC 2.4.2.14). Catalysed by amidophosphoribosyltransferase: NX02_10635.
- L-Leucine <=> 4-Methyl-2-oxopentanoate. L-Leucine + H2O + NAD+ <=> 4-Methyl-2-oxopentanoate + Ammonia + NADH + H+ (R01088, EC 1.4.1.9). Catalysed by leucine dehydrogenase: NX02_11320.
- L-Leucine <=> 4-Methyl-2-oxopentanoate. L-Leucine + 2-Oxoglutarate <=> 4-Methyl-2-oxopentanoate + L-Glutamate (R01090, EC 2.6.1.42). Catalysed by branched-chain amino acid aminotransferase: NX02_01165, NX02_08455.
- Butanoyl-CoA <=> Crotonoyl-CoA. Butanoyl-CoA + FAD <=> FADH2 + Crotonoyl-CoA (R01175, EC 1.3.8.7). Catalysed by acyl-CoA dehydrogenase: NX02_06280, NX02_06330, NX02_06365, NX02_17850.
- alpha-D-Glucose <=> beta-D-Glucose (R01602, EC 5.1.3.3). Catalysed by aldose 1-epimerase: NX02_12690.
- beta-D-Glucose <=> beta-D-Glucose 6-phosphate. ATP + beta-D-Glucose <=> ADP + beta-D-Glucose 6-phosphate (R01600, EC 2.7.1.2). Catalysed by glucokinase: NX02_03280.
- Apo-[acyl-carrier protein] <=> Acyl-carrier protein. CoA + Apo-[acyl-carrier protein] <=> Adenosine 3',5'-bisphosphate + Acyl-carrier protein (R01625, EC 2.7.8.7). Catalysed by holo-[acyl-carrier protein] synthase: NX02_27350.
- alpha-D-Glucose <=> alpha-D-Glucose 6-phosphate. ATP + alpha-D-Glucose <=> ADP + alpha-D-Glucose 6-phosphate (R01786, EC 2.7.1.2). Catalysed by glucokinase: NX02_03280.
- N-Acetylornithine <=> N-Acetyl-L-glutamate 5-semialdehyde. N-Acetylornithine + 2-Oxoglutarate <=> N-Acetyl-L-glutamate 5-semialdehyde + L-Glutamate (R02283, EC 2.6.1.11). Catalysed by acetylornithine/N-succinyldiaminopimelate aminotransferase: NX02_16155.
- Prunasin <=> Mandelonitrile. Prunasin + H2O <=> Mandelonitrile + D-Glucose (R02558, EC 3.2.1.21). Catalysed by beta-glucosidase: NX02_01225, NX02_01230, NX02_06245, NX02_17245, NX02_18250, NX02_26545, NX02_28705; beta-glucosidase: NX02_18045.
- Long-chain alcohol <=> Wax ester. Long-chain acyl-CoA + Long-chain alcohol <=> CoA + Wax ester (R13459, EC 2.3.1.75). Catalysed by wax synthase / diacylglycerol O-acyltransferase: NX02_21015.
- (R,R)-Butane-2,3-diol <=> (R)-Acetoin. (R,R)-Butane-2,3-diol + NAD+ <=> (R)-Acetoin + NADH + H+ (R02946, EC 1.1.1.4). Catalysed by meso-butanediol dehydrogenase / (S,S)-butanediol dehydrogenase / diacetyl reductase: NX02_p1300.
- Prunasin <=> Amygdalin. Prunasin + D-Glucose <=> Amygdalin + H2O (R02985, EC 3.2.1.21). Catalysed by beta-glucosidase: NX02_01225, NX02_01230, NX02_06245, NX02_17245, NX02_18250, NX02_26545, NX02_28705; beta-glucosidase: NX02_18045.
- (S)-3-Hydroxybutanoyl-CoA <=> Crotonoyl-CoA. (S)-3-Hydroxybutanoyl-CoA <=> Crotonoyl-CoA + H2O (R03026, EC 4.2.1.17). Catalysed by enoyl-CoA hydratase: NX02_06410, NX02_08160.
- (S)-2-Methylbutanoyl-CoA <=> 2-Methylbut-2-enoyl-CoA. (S)-2-Methylbutanoyl-CoA + Acceptor <=> 2-Methylbut-2-enoyl-CoA + Reduced acceptor (R03172, EC 1.3.8.7). Catalysed by acyl-CoA dehydrogenase: NX02_06280, NX02_06330, NX02_06365, NX02_17850.
- Links (S)-2-Methylbutanoyl-CoA and CoA. (S)-2-Methylbutanoyl-CoA + Enzyme N6-(dihydrolipoyl)lysine <=> CoA + [Dihydrolipoyllysine-residue (2-methylpropanoyl)transferase] S-(2-methylbutanoyl)dihydrolipoyllysine (R03174, EC 2.3.1.168). Catalysed by 2-oxoisovalerate dehydrogenase E2 component (dihydrolipoyl transacylase): NX02_27210.
- (S,S)-Butane-2,3-diol <=> (S)-Acetoin. (S,S)-Butane-2,3-diol + NAD+ <=> (S)-Acetoin + NADH + H+ (R03707, EC 1.1.1.76). Catalysed by meso-butanediol dehydrogenase / (S,S)-butanediol dehydrogenase / diacetyl reductase: NX02_p1300.
- 5-Phosphoribosylamine <=> 5'-Phosphoribosylglycinamide. ATP + 5-Phosphoribosylamine + Glycine <=> ADP + Orthophosphate + 5'-Phosphoribosylglycinamide (R04144, EC 6.3.4.13). Catalysed by phosphoribosylamine---glycine ligase: NX02_26365.
- 5'-Phosphoribosylglycinamide <=> 5'-Phosphoribosyl-N-formylglycinamide. 10-Formyltetrahydrofolate + 5'-Phosphoribosylglycinamide <=> Tetrahydrofolate + 5'-Phosphoribosyl-N-formylglycinamide (R04325, EC 2.1.2.2). Catalysed by phosphoribosylglycinamide formyltransferase 1: NX02_14290.
- 5'-Phosphoribosyl-N-formylglycinamide <=> 2-(Formamido)-N1-(5'-phosphoribosyl)acetamidine. ATP + 5'-Phosphoribosyl-N-formylglycinamide + L-Glutamine + H2O <=> ADP + Orthophosphate + 2-(Formamido)-N1-(5'-phosphoribosyl)acetamidine + L-Glutamate (R04463, EC 6.3.5.3). Catalysed by phosphoribosylformylglycinamidine synthase subunit PurS: NX02_14560; phosphoribosylformylglycinamidine synthase subunit PurQ / glutaminase: NX02_14565; phosphoribosylformylglycinamidine synthase subunit PurL: NX02_00330.
- 2-(Formamido)-N1-(5'-phosphoribosyl)acetamidine <=> Aminoimidazole ribotide. ATP + 2-(Formamido)-N1-(5'-phosphoribosyl)acetamidine <=> ADP + Orthophosphate + Aminoimidazole ribotide (R04208, EC 6.3.3.1). Catalysed by phosphoribosylformylglycinamidine cyclo-ligase: NX02_14285.
- Aminoimidazole ribotide <=> 5-Carboxyamino-1-(5-phospho-D-ribosyl)imidazole. ATP + Aminoimidazole ribotide + HCO3- <=> ADP + Orthophosphate + 5-Carboxyamino-1-(5-phospho-D-ribosyl)imidazole (R07404, EC 6.3.4.18). Catalysed by 5-(carboxyamino)imidazole ribonucleotide synthase: NX02_23685.
- 5-Carboxyamino-1-(5-phospho-D-ribosyl)imidazole <=> 1-(5-Phospho-D-ribosyl)-5-amino-4-imidazolecarboxylate (R07405, EC 5.4.99.18). Catalysed by 5-(carboxyamino)imidazole ribonucleotide mutase: purE (NX02_23680).
- 1-(5-Phospho-D-ribosyl)-5-amino-4-imidazolecarboxylate <=> 1-(5'-Phosphoribosyl)-5-amino-4-(N-succinocarboxamide)-imidazole. ATP + 1-(5-Phospho-D-ribosyl)-5-amino-4-imidazolecarboxylate + L-Aspartate <=> ADP + Orthophosphate + 1-(5'-Phosphoribosyl)-5-amino-4-(N-succinocarboxamide)-imidazole (R04591, EC 6.3.2.6). Catalysed by phosphoribosylaminoimidazole-succinocarboxamide synthase: NX02_27535.
- 1-(5'-Phosphoribosyl)-5-amino-4-(N-succinocarboxamide)-imidazole <=> 1-(5'-Phosphoribosyl)-5-amino-4-imidazolecarboxamide. 1-(5'-Phosphoribosyl)-5-amino-4-(N-succinocarboxamide)-imidazole <=> Fumarate + 1-(5'-Phosphoribosyl)-5-amino-4-imidazolecarboxamide (R04559, EC 4.3.2.2). Catalysed by adenylosuccinate lyase: NX02_00275.
- 1-(5'-Phosphoribosyl)-5-amino-4-imidazolecarboxamide <=> 1-(5'-Phosphoribosyl)-5-formamido-4-imidazolecarboxamide. 10-Formyltetrahydrofolate + 1-(5'-Phosphoribosyl)-5-amino-4-imidazolecarboxamide <=> Tetrahydrofolate + 1-(5'-Phosphoribosyl)-5-formamido-4-imidazolecarboxamide (R04560, EC 2.1.2.3). Catalysed by phosphoribosylaminoimidazolecarboxamide formyltransferase / IMP cyclohydrolase: NX02_25855.
- (2S,3S)-3-Hydroxy-2-methylbutanoyl-CoA <=> 2-Methylbut-2-enoyl-CoA. (2S,3S)-3-Hydroxy-2-methylbutanoyl-CoA <=> 2-Methylbut-2-enoyl-CoA + H2O (R04204, EC 4.2.1.17). Catalysed by enoyl-CoA hydratase: NX02_06410, NX02_08160.
- 2-Octaprenyl-6-methoxy-1,4-benzoquinone <=> 2-Octaprenyl-3-methyl-6-methoxy-1,4-benzoquinone. 2-Octaprenyl-6-methoxy-1,4-benzoquinone + S-Adenosyl-L-methionine <=> 2-Octaprenyl-3-methyl-6-methoxy-1,4-benzoquinone + S-Adenosyl-L-homocysteine (R04990). Catalysed by demethylmenaquinone methyltransferase / 2-methoxy-6-polyprenyl-1,4-benzoquinol methylase: NX02_29765.
- 2-Octaprenyl-3-methyl-5-hydroxy-6-methoxy-1,4-benzoquinone <=> Ubiquinone-8. 2-Octaprenyl-3-methyl-5-hydroxy-6-methoxy-1,4-benzoquinone + S-Adenosyl-L-methionine <=> Ubiquinone-8 + S-Adenosyl-L-homocysteine (R05614, EC 2.1.1.64). Catalysed by 2-polyprenyl-6-hydroxyphenyl methylase / 3-demethylubiquinone-9 3-methyltransferase: NX02_21170.
- Chlorophyllide <=> Protochlorophyllide. Chlorophyllide + Oxidized ferredoxin + 2 ADP + 2 Orthophosphate <=> Protochlorophyllide + Reduced ferredoxin + 2 ATP + 2 H2O (R06282, EC 1.3.7.7). Catalysed by light-independent protochlorophyllide reductase subunit L: chlL (NX02_18360); light-independent protochlorophyllide reductase subunit N: NX02_18335; light-independent protochlorophyllide reductase subunit B: NX02_18340.
- Chlorophyllide <=> Chlorophyll a. Chlorophyllide + Phytyl diphosphate <=> Chlorophyll a + Diphosphate (R06284, EC 2.5.1.62). Catalysed by chlorophyll/bacteriochlorophyll a synthase: NX02_18315.
- Chlorophyllide b <=> Chlorophyll b. Chlorophyllide b + Phytyl diphosphate <=> Chlorophyll b + Diphosphate (R09067, EC 2.5.1.62). Catalysed by chlorophyll/bacteriochlorophyll a synthase: NX02_18315.
- Chlorophyllide <=> 3-Vinylbacteriochlorophyllide a. Chlorophyllide + 2 Reduced ferredoxin + ATP + H2O + 2 H+ <=> 3-Vinylbacteriochlorophyllide a + 2 Oxidized ferredoxin + ADP + Orthophosphate (R09053, EC 1.3.7.15). Catalysed by 3,8-divinyl chlorophyllide a/chlorophyllide a reductase subunit X: NX02_18450; 3,8-divinyl chlorophyllide a/chlorophyllide a reductase subunit Y: NX02_18445; 3,8-divinyl chlorophyllide a/chlorophyllide a reductase subunit Z: NX02_18440.
- 3-Vinylbacteriochlorophyllide a <=> 3-Hydroxyethylbacteriochlorophyllide a. 3-Vinylbacteriochlorophyllide a + H2O <=> 3-Hydroxyethylbacteriochlorophyllide a (R09054, EC 4.2.1.165). Catalysed by 3-vinyl bacteriochlorophyllide hydratase: NX02_18330.
- 3-Hydroxyethylbacteriochlorophyllide a <=> Bacteriochlorophyllide a. 3-Hydroxyethylbacteriochlorophyllide a + NAD+ <=> Bacteriochlorophyllide a + NADH + H+ (R09055, EC 1.1.1.396). Catalysed by bacteriochlorophyllide a dehydrogenase: NX02_18455.
- Bacteriochlorophyllide a <=> Geranylgeranyl bacteriochlorophyllide a. Geranylgeranyl diphosphate + Bacteriochlorophyllide a <=> Geranylgeranyl bacteriochlorophyllide a + Diphosphate (R11514, EC 2.5.1.133). Catalysed by chlorophyll/bacteriochlorophyll a synthase: NX02_18315.
- Chlorophyllide <=> 3-Hydroxyethylchlorophyllide a. Chlorophyllide + H2O <=> 3-Hydroxyethylchlorophyllide a (R09059, EC 4.2.1.165). Catalysed by 3-vinyl bacteriochlorophyllide hydratase: NX02_18330.
- 3-Hydroxyethylchlorophyllide a <=> 3-Hydroxyethylbacteriochlorophyllide a. 3-Hydroxyethylchlorophyllide a + 2 Reduced ferredoxin + ATP + H2O + 2 H+ <=> 3-Hydroxyethylbacteriochlorophyllide a + 2 Oxidized ferredoxin + ADP + Orthophosphate (R09060, EC 1.3.7.15). Catalysed by 3,8-divinyl chlorophyllide a/chlorophyllide a reductase subunit X: NX02_18450; 3,8-divinyl chlorophyllide a/chlorophyllide a reductase subunit Y: NX02_18445; 3,8-divinyl chlorophyllide a/chlorophyllide a reductase subunit Z: NX02_18440.
- Lathosterol <=> 7-Dehydrocholesterol. Lathosterol + 2 Ferrocytochrome b5 + Oxygen + 2 H+ <=> 7-Dehydrocholesterol + 2 Ferricytochrome b5 + 2 H2O (R07215, EC 1.14.19.20). Catalysed by Delta7-sterol 5-desaturase: NX02_00960.
- meso-2,3-Butanediol <=> (R)-Acetoin. meso-2,3-Butanediol + NAD+ <=> (R)-Acetoin + NADH + H+ (R10505, EC 1.1.1.-). Catalysed by meso-butanediol dehydrogenase / (S,S)-butanediol dehydrogenase / diacetyl reductase: NX02_p1300.
- Bacteriochlorophyll a <=> Geranylgeranyl bacteriochlorophyllide a. Bacteriochlorophyll a + 3 NADP+ <=> Geranylgeranyl bacteriochlorophyllide a + 3 NADPH + 3 H+ (R11226, EC 1.3.1.111). Catalysed by geranylgeranyl diphosphate/geranylgeranyl-bacteriochlorophyllide a reductase: NX02_18305.
- UDP-glucose <=> D-Glucose 1-phosphate. UTP + D-Glucose 1-phosphate <=> Diphosphate + UDP-glucose (R00289, EC 2.7.7.9). Catalysed by UTP--glucose-1-phosphate uridylyltransferase: NX02_05810.
- UDP-glucose <=> Amylose. UDP-glucose + Amylose <=> UDP + Amylose (R00292, EC 2.4.1.11). Catalysed by glycogen synthase: NX02_00195.
- D-Fructose <=> D-Fructose 6-phosphate. ATP + D-Fructose <=> ADP + D-Fructose 6-phosphate (R00760, EC 2.7.1.4). Catalysed by fructokinase: NX02_07435, NX02_17305, NX02_p1595.
- Sucrose <=> D-Fructose. Sucrose + H2O <=> D-Fructose + D-Glucose (R00801, EC 3.2.1.20). Catalysed by alpha-glucosidase: NX02_01750.
- UDP-glucose <=> alpha,alpha'-Trehalose 6-phosphate. UDP-glucose + alpha-D-Glucose 6-phosphate <=> UDP + alpha,alpha'-Trehalose 6-phosphate (R02737, EC 2.4.1.15). Catalysed by trehalose 6-phosphate synthase: NX02_23050.
- alpha,alpha'-Trehalose 6-phosphate <=> alpha,alpha-Trehalose. alpha,alpha'-Trehalose 6-phosphate + H2O <=> alpha,alpha-Trehalose + Orthophosphate (R02778, EC 3.1.3.12). Catalysed by trehalose 6-phosphate phosphatase: NX02_23040.
- (S)-3-Methyl-2-oxopentanoic acid + Enzyme N6-(lipoyl)lysine <=> [Dihydrolipoyllysine-residue (2-methylpropanoyl)transferase] S-(2-methylbutanoyl)dihydrolipoyllysine + CO2 (R04225, EC 1.2.4.4). Catalysed by 2-oxoisovalerate dehydrogenase E1 component subunit alpha: NX02_27220; 2-oxoisovalerate dehydrogenase E1 component subunit beta: NX02_27215.
- Prephytoene diphosphate <=> all-trans-Phytoene + Diphosphate (R07270, EC 2.5.1.32). Catalysed by 15-cis-phytoene synthase: NX02_00980, NX02_15360.
- Episterol + 2 Ferrocytochrome b5 + Oxygen + 2 H+ <=> 5,7,24(28)-Ergostatrienol + 2 Ferricytochrome b5 + 2 H2O (R07505). Catalysed by Delta7-sterol 5-desaturase: NX02_00960.
- Enzyme N6-(dihydrolipoyl)lysine + NAD+ <=> Enzyme N6-(lipoyl)lysine + NADH + H+ (R07618, EC 1.8.1.4). Catalysed by dihydrolipoyl dehydrogenase: NX02_16520, NX02_20520.

Other genes on the map:
- NX02_17740: pyruvate phosphate dikinase [K01006; EC 2.7.9.1]
- NX02_25570: phosphate acyltransferase [K03621; EC 2.3.1.274]
- NX02_29610: N-carbamoylputrescine amidase [K12251; EC 3.5.1.53]

Modules complete in this genome:
- Valine/isoleucine biosynthesis, pyruvate => valine / 2-oxobutanoate => isoleucine (M00019)
- Cysteine biosynthesis, serine => cysteine (M00021)
- Shikimate pathway, phosphoenolpyruvate + erythrose-4P => chorismate (M00022)
- Tryptophan biosynthesis, chorismate => tryptophan (M00023)
- Histidine biosynthesis, PRPP => histidine (M00026)
- Glyoxylate cycle (M00012)
- Threonine biosynthesis, aspartate => homoserine => threonine (M00018)
- Lycopene biosynthesis, geranylgeranyl-PP => lycopene (M00097)
- Trehalose biosynthesis, D-glucose-1P => trehalose (M00565)
- Leucine biosynthesis, 2-oxoisovalerate => 2-oxoisocaproate (M00432)
- dTDP-L-Rha biosynthesis, Glc-1P => dTDP-L-Rha (M00793)
- Spirilloxanthin biosynthesis, bacteria, lycopene => spirilloxanthin (M01039)
- Zeaxanthin biosynthesis, lycopene => beta-carotene => zeaxanthin (M01045)

Related pathways:
- Glycolysis / Gluconeogenesis; Citrate cycle (TCA cycle); Pentose phosphate pathway; Ascorbate and aldarate metabolism; Steroid biosynthesis; Ubiquinone and other terpenoid-quinone biosynthesis; Arginine biosynthesis; Purine metabolism; Alanine, aspartate and glutamate metabolism; Glycine, serine and threonine metabolism; Monobactam biosynthesis; Cysteine and methionine metabolism; Valine, leucine and isoleucine degradation; Valine, leucine and isoleucine biosynthesis; Lysine biosynthesis; Carbapenem biosynthesis; Histidine metabolism; Tryptophan metabolism; Phenylalanine, tyrosine and tryptophan biosynthesis; Novobiocin biosynthesis; Cyanoamino acid metabolism; Starch and sucrose metabolism; Streptomycin biosynthesis; Polyketide sugar unit biosynthesis; Acarbose and validamycin biosynthesis; Glycerophospholipid metabolism; alpha-Linolenic acid metabolism; Glyoxylate and dicarboxylate metabolism; Butanoate metabolism; Riboflavin metabolism; Pantothenate and CoA biosynthesis; Porphyrin metabolism; Terpenoid backbone biosynthesis; Carotenoid biosynthesis; Biosynthesis of various alkaloids; Biosynthesis of various plant secondary metabolites
